Phospholipid Biosynthesis CL(18:1(9Z)/16:1(9Z)/16:1(9Z)/14:0) (SMP0001624, PW001609)

Organism: Escherichia coli
Category: Metabolite Pathway / Metabolic

Summary:
Phospholipids are membrane components in E. coli. The major phospholipids of E. coli are phosphatidylethanolamine, phosphatidylglycerol, and cardiolipin. All phospholipids contain sn-glycerol-3-phosphate esterified with fatty acids at the sn-1 and sn-2 positions. The reaction starts from a glycerone phosphate (dihydroxyacetone phosphate) produced in glycolysis. The glycerone phosphate is transformed into an sn-glycerol 3-phosphate (glycerol 3 phosphate) by NADPH-driven glycerol-3-phosphate dehydrogenase. sn-Glycerol 3-phosphate is transformed to a 1-acyl-sn-glycerol 3-phosphate (lysophosphatidic acid). This can be achieved by an sn-glycerol-3-phosphate acyltransferase that interacts either with a long-chain acyl-CoA or with an acyl-[acp]. The 1-acyl-sn-glycerol 3-phosphate is transformed into a 1,2-diacyl-sn-glycerol 3-phosphate (phosphatidic acid) through a 1-acylglycerol-3-phosphate O-acyltransferase. This compound is then converted into a CPD-diacylglycerol through a CTP phosphatidate cytididyltransferase. CPD-diacylglycerol can be transformed either into an L-1-phosphatidylserine or an L-1-phosphatidylglycerol-phosphate through a phosphatidylserine synthase or a phosphatidylglycerophosphate synthase, respectively. The L-1-phosphatidylserine transforms into L-1-phosphatidylethanolamine through a phosphatidylserine decarboxylase. On the other hand, L-1-phosphatidylglycerol-phosphate gets transformed into an L-1-phosphatidyl-glycerol through a phosphatidylglycerophosphatase. These 2 products combine to produce a cardiolipin and an ethanolamine. The L-1 phosphatidyl-glycerol can also interact with cardiolipin synthase resulting in a glycerol and a cardiolipin.

Steps:
1. 2 PGP(18:1(9Z)/16:1(9Z)) + Water => 2 PG(18:1(9Z)/16:1(9Z)) + Phosphate; enzyme: phosphatidylglycerophosphatase (pgpB, pgpA); EC 3.1.3.27
2. Dihydroxyacetone phosphate + Hydrogen Ion + NADPH => NADP + Glycerol 3-phosphate; enzyme: glycerol-3-phosphate dehydrogenase (aerobic) (gpsA); EC 1.1.1.94
3. Acyl carrier protein (acpP) + Glycerol 3-phosphate => Acyl carrier protein (acpP) + LPA(18:1(9Z)/0:0); enzyme: Glycerol-3-phosphate acyltransferase (plsB)
4. LPA(18:1(9Z)/0:0) + Stearoyl-CoA => Coenzyme A + DG(19:1(9Z)/18:1(9Z)/0:0); enzyme: 1-acyl-sn-glycerol-3-phosphate acyltransferase (plsC)
5. Cytidine triphosphate + Hydrogen Ion + DG(19:1(9Z)/18:1(9Z)/0:0) => CDP-DG(19:1(9Z)/18:1(9Z)) + Pyrophosphate; enzyme: Phosphatidate cytidylyltransferase (cdsA)
6. CDP-DG(19:1(9Z)/18:1(9Z)) + Glycerol 3-phosphate => Cytidine monophosphate + Hydrogen Ion + PGP(18:1(9Z)/18:1(9Z)); enzyme: CDP-diacylglycerol--glycerol-3-phosphate 3-phosphatidyltransferase (pgsA)
7. CDP-DG(19:1(9Z)/18:1(9Z)) + L-Serine => Cytidine monophosphate + Hydrogen Ion + PS(19:iso/18:1(9Z)); enzyme: CDP-diacylglycerol--serine O-phosphatidyltransferase (pssA)
8. Acyl carrier protein (acpP) + LPA(18:1(9Z)/0:0) => Acyl carrier protein (acpP) + DG(19:1(9Z)/18:1(9Z)/0:0); enzyme: 1-acyl-sn-glycerol-3-phosphate acyltransferase (plsC)
9. Octadecenoyl-CoA (N-C18:1CoA) + Glycerol 3-phosphate => Coenzyme A + LPA(18:1(9Z)/0:0); enzyme: Glycerol-3-phosphate acyltransferase (plsB)
10. Hydrogen Ion + PS(16:1(9Z)/14:0) => PE(16:1(9Z)/14:0) + Carbon dioxide; enzyme: Phosphatidylserine decarboxylase proenzyme (psd)
11. PE(16:1(9Z)/14:0) + PG(18:1(9Z)/16:1(9Z)) => Ethanolamine + CL(18:1(9Z)/16:1(9Z)/16:1(9Z)/14:0); enzyme: cardiolipin synthase c (clsC)

Linked pathways:
glycolysis and pyruvate dehydrogenase (SMP00807)

Proteins:
1-acyl-sn-glycerol-3-phosphate acyltransferase (plsC, P26647); Glycerol-3-phosphate dehydrogenase [NAD(P)+] (gpsA, P0A6S7); Phosphatidylglycerophosphatase A (pgpA, P18200); CDP-diacylglycerol--serine O-phosphatidyltransferase (pssA, P23830); Acyl carrier protein (acpP, P0A6A8); Glycerol-3-phosphate acyltransferase (plsB, P0A7A7); CDP-diacylglycerol--glycerol-3-phosphate 3-phosphatidyltransferase (pgsA, P0ABF8); cardiolipin synthase c (clsC, P75919); Phosphatidate cytidylyltransferase (cdsA, P0ABG1); Phosphatidylserine decarboxylase proenzyme (psd, P0A8K1); Phosphatidylglycerophosphatase B (pgpB, P0A924)

Metabolites:
CDP-DG(19:1(9Z)/18:1(9Z)); CL(18:1(9Z)/16:1(9Z)/16:1(9Z)/14:0); Carbon dioxide; Coenzyme A; Cytidine monophosphate; Cytidine triphosphate; DG(19:1(9Z)/18:1(9Z)/0:0); Dihydroxyacetone phosphate; Ethanolamine; Glycerol 3-phosphate; Hydrogen Ion; L-Serine; LPA(18:1(9Z)/0:0); NADP; NADPH; Octadecenoyl-CoA (N-C18:1CoA); PE(16:1(9Z)/14:0); PG(18:1(9Z)/16:1(9Z)); PGP(18:1(9Z)/16:1(9Z)); PGP(18:1(9Z)/18:1(9Z)); PS(16:1(9Z)/14:0); PS(19:iso/18:1(9Z)); Phosphate; Pyrophosphate; Stearoyl-CoA; Water

References:
PMID 26443744, PMID 8041620, PMID 9278503, PMID 16738553, PMID 10074094, PMID 6251087, PMID 6997313, PMID 1557036, PMID 2995358, PMID 2002065, PMID 9205837, PMID 3042771, PMID 7610040, PMID 3003065, PMID 8195097, PMID 9097040, PMID 2846511, PMID 8940025